MetaCyc:glycolysis II (from fructose 6-phosphate) in an organism or community that the file does not name
Subsystem of Model Exported from COBRA Toolbox (emilpaulitz/PCM), a genome-scale metabolic model of an organism or community that the file does not name. It holds 9 reactions and 38 genes.

- 2-Phosphoglycerate <=> H2O, water + Phosphoenolpyruvate in the chloroplast. 2-phospho-D-glycerate hydro-lyase (phosphoenolpyruvate-forming) (EC 4.2.1.11), encoded by LOC113298480 or LOC113303002 or lcl_NC_039364.1_prot_XP_026403029.1_3907 or lcl_NC_039365.1_prot_XP_026407762.1_3839.
- H2O, water + Fructose 1,6-bisphosphate => Orthophosphate + 2 H+, proton + D-Fructose 6-phosphate in the chloroplast. D-Fructose-1,6-bisphosphate 1-phosphohydrolase (EC 3.1.3.11), encoded by LOC113311230 or LOC113314464 or lcl_NC_039360.1_prot_XP_026460077.1_52 or lcl_NC_039364.1_prot_XP_026400265.1_6328 or lcl_NC_039366.1_prot_XP_026419042.1_567.
- Adenosine 5-triphosphate + H+, proton + D-Fructose 6-phosphate => Adenosine 5-diphosphate + Fructose 1,6-bisphosphate in the chloroplast. ATP:D-fructose-6-phosphate 1-phosphotransferase (EC 2.7.1.11), encoded by LOC113275949 or LOC113281634.
- Adenosine 5-triphosphate + 3-Phosphoglycerate <=> Adenosine 5-diphosphate + 3-Phospho-D-glyceroyl phosphate in the chloroplast. ATP:3-phospho-D-glycerate 1-phosphotransferase (EC 2.7.2.3), encoded by LOC113279948 or LOC113290047 or lcl_NC_039358.1_prot_XP_026384369.1_616 or lcl_NC_039358.1_prot_XP_026418041.1_6315 or lcl_NC_039358.1_prot_XP_026427371.1_8251 or lcl_NC_039363.1_prot_XP_026395336.1_5875.
- Adenosine 5-diphosphate + Phosphoenolpyruvate + H+, proton => Adenosine 5-triphosphate + Pyruvate in the chloroplast. Pyr kinase (EC 2.7.1.40), encoded by (At1g32440 and lcl_NC_039359.1_prot_XP_026446591.1_962) or (lcl_NC_039359.1_prot_XP_026446591.1_962 and At5g52920).
- H2O, water + Adenosine 5-triphosphate + Pyruvate => Orthophosphate + Adenosine 5-monophosphate + Phosphoenolpyruvate + 2 H+, proton in the chloroplast. ATP:pyruvate,water phosphotransferase (EC 2.7.9.2), encoded by GRMZM2G412611_T01.CDS. Evidence and GPR from Uniprot or BRENDA
- NAD+ + Orthophosphate + Glyceraldehyde 3-phosphate <=> NADH + H+, proton + 3-Phospho-D-glyceroyl phosphate in the chloroplast. D-glyceraldehyde-3-phosphate:NAD+ oxidoreductase (phosphorylating) (EC 1.2.1.12, 1.2.1.59), encoded by LOC113287315 or LOC113295260 or lcl_NC_039358.1_prot_XP_026399398.1_3305 or lcl_NC_039363.1_prot_XP_026391814.1_1353.
- Fructose 1,6-bisphosphate <=> 4 H+, proton + Dihydroxyacetone phosphate + Glyceraldehyde 3-phosphate in the chloroplast. D-fructose-1,6-bisphosphate D-glyceraldehyde-3-phosphate-lyase (glycerone-phosphate-forming) (EC 4.1.2.13), encoded by LOC113309123 or LOC113321482 or LOC113349801 or LOC113357679 or lcl_NC_039359.1_prot_XP_026449627.1_5826 or lcl_NC_039360.1_prot_XP_026456902.1_4520 or lcl_NC_039366.1_prot_XP_026413327.1_5552 or lcl_NC_039368.1_prot_XP_026425182.1_2218.
- Glyceraldehyde 3-phosphate <=> Dihydroxyacetone phosphate in the chloroplast. D-glyceraldehyde-3-phosphate aldose-ketose-isomerase (EC 5.3.1.1), encoded by LOC113288868 or LOC113290301 or lcl_NC_039358.1_prot_XP_026395704.1_2475 or lcl_NC_039363.1_prot_XP_026393786.1_3897 or lcl_NC_039363.1_prot_XP_026393787.1_3898.

Genes: LOC113298480, LOC113303002, lcl_NC_039364.1_prot_XP_026403029.1_3907, lcl_NC_039365.1_prot_XP_026407762.1_3839, LOC113275949, LOC113281634, LOC113311230, LOC113314464, lcl_NC_039360.1_prot_XP_026460077.1_52, lcl_NC_039364.1_prot_XP_026400265.1_6328, lcl_NC_039366.1_prot_XP_026419042.1_567, LOC113288868, LOC113290301, lcl_NC_039358.1_prot_XP_026395704.1_2475, lcl_NC_039363.1_prot_XP_026393786.1_3897, lcl_NC_039363.1_prot_XP_026393787.1_3898, LOC113287315, LOC113295260, lcl_NC_039358.1_prot_XP_026399398.1_3305, lcl_NC_039363.1_prot_XP_026391814.1_1353, LOC113309123, LOC113321482, LOC113349801, LOC113357679, lcl_NC_039359.1_prot_XP_026449627.1_5826, lcl_NC_039360.1_prot_XP_026456902.1_4520, lcl_NC_039366.1_prot_XP_026413327.1_5552, lcl_NC_039368.1_prot_XP_026425182.1_2218, LOC113279948, LOC113290047, lcl_NC_039358.1_prot_XP_026384369.1_616, lcl_NC_039358.1_prot_XP_026418041.1_6315, lcl_NC_039358.1_prot_XP_026427371.1_8251, lcl_NC_039363.1_prot_XP_026395336.1_5875, At1g32440, lcl_NC_039359.1_prot_XP_026446591.1_962, At5g52920, GRMZM2G412611_T01.CDS